# Metabolic pathways - Lysinibacillus canaveralius 3P01SB
KEGG pathway lcan01100
Organism: Lysinibacillus canaveralius 3P01SB
The steps and any description are KEGG's general ones. This genome's genes are matched to them by orthology.
Only part of this genome's gene assignments is listed here.
Class: Pathway map

## UDP-GlcNAc biosynthesis, prokaryotes, Fru-6P => UDP-GlcNAc (module M00909, complete in this genome)
1. D-Fructose 6-phosphate <=> D-Glucosamine 6-phosphate. Reaction R00768.
2. D-Glucosamine 6-phosphate <=> alpha-D-Glucosamine 1-phosphate. Reaction R02060.
3. alpha-D-Glucosamine 1-phosphate <=> N-Acetyl-alpha-D-glucosamine 1-phosphate. Acetyl-CoA + alpha-D-Glucosamine 1-phosphate <=> CoA + N-Acetyl-alpha-D-glucosamine 1-phosphate (R05332, EC 2.3.1.157). Catalysed by bifunctional UDP-N-acetylglucosamine pyrophosphorylase / glucosamine-1-phosphate N-acetyltransferase: glmU (AA0Y26_22745).
4. N-Acetyl-alpha-D-glucosamine 1-phosphate <=> UDP-N-acetyl-alpha-D-glucosamine. UTP + N-Acetyl-alpha-D-glucosamine 1-phosphate <=> Diphosphate + UDP-N-acetyl-alpha-D-glucosamine (R00416, EC 2.7.7.23). Catalysed by bifunctional UDP-N-acetylglucosamine pyrophosphorylase / glucosamine-1-phosphate N-acetyltransferase: glmU.

## Glycine cleavage system (module M00621, partly present)
1. Glycine + Lipoylprotein <=> [Protein]-S8-aminomethyldihydrolipoyllysine + CO2. Reaction R03425.
2. [Protein]-S8-aminomethyldihydrolipoyllysine + Tetrahydrofolate <=> Dihydrolipoylprotein + 5,10-Methylenetetrahydrofolate + Ammonia (R04125, EC 2.1.2.10). Catalysed by glycine cleavage system T protein (aminomethyltransferase): gcvT (AA0Y26_13975).
3. Dihydrolipoylprotein <=> Lipoylprotein. Dihydrolipoylprotein + NAD+ <=> Lipoylprotein + NADH + H+ (R03815, EC 1.8.1.4). Catalysed by dihydrolipoyl dehydrogenase: lpdA (AA0Y26_03465).
4. From the substrate of step 2: Glycine + Tetrahydrofolate <=> Ammonia + 5,10-Methylenetetrahydrofolate. Glycine + Tetrahydrofolate + NAD+ <=> 5,10-Methylenetetrahydrofolate + Ammonia + CO2 + NADH + H+ (R01221, EC 1.4.1.27). Catalysed by dihydrolipoyl dehydrogenase: lpdA; glycine cleavage system T protein (aminomethyltransferase): gcvT.

## Further reactions
* Acetyl-[acyl-carrier protein] + Malonyl-[acyl-carrier protein] <=> Acetoacetyl-[acp]. Acetyl-[acyl-carrier protein] + Malonyl-[acyl-carrier protein] <=> Acetoacetyl-[acp] + CO2 + Acyl-carrier protein (R04355, EC 2.3.1.179). Catalysed by 3-oxoacyl-[acyl-carrier-protein] synthase II: fabF (AA0Y26_03035).
* Butyryl-[acp] + Malonyl-[acyl-carrier protein] <=> 3-Oxohexanoyl-[acp]. Butyryl-[acp] + Malonyl-[acyl-carrier protein] <=> 3-Oxohexanoyl-[acp] + CO2 + Acyl-carrier protein (R04952, EC 2.3.1.179). Catalysed by 3-oxoacyl-[acyl-carrier-protein] synthase II: fabF.
* Hexanoyl-[acp] + Malonyl-[acyl-carrier protein] <=> 3-Oxooctanoyl-[acp]. Hexanoyl-[acp] + Malonyl-[acyl-carrier protein] <=> 3-Oxooctanoyl-[acp] + CO2 + Acyl-carrier protein (R04957, EC 2.3.1.179). Catalysed by 3-oxoacyl-[acyl-carrier-protein] synthase II: fabF.
* Octanoyl-[acp] + Malonyl-[acyl-carrier protein] <=> 3-Oxodecanoyl-[acp]. Octanoyl-[acp] + Malonyl-[acyl-carrier protein] <=> 3-Oxodecanoyl-[acp] + CO2 + Acyl-carrier protein (R04960, EC 2.3.1.179). Catalysed by 3-oxoacyl-[acyl-carrier-protein] synthase II: fabF.
* Decanoyl-[acp] + Malonyl-[acyl-carrier protein] <=> 3-Oxododecanoyl-[acp]. Decanoyl-[acp] + Malonyl-[acyl-carrier protein] <=> 3-Oxododecanoyl-[acp] + CO2 + Acyl-carrier protein (R04963, EC 2.3.1.179). Catalysed by 3-oxoacyl-[acyl-carrier-protein] synthase II: fabF.
* Dodecanoyl-[acyl-carrier protein] + Malonyl-[acyl-carrier protein] <=> 3-Oxotetradecanoyl-[acp]. Dodecanoyl-[acyl-carrier protein] + Malonyl-[acyl-carrier protein] <=> 3-Oxotetradecanoyl-[acp] + CO2 + Acyl-carrier protein (R04726, EC 2.3.1.179). Catalysed by 3-oxoacyl-[acyl-carrier-protein] synthase II: fabF.
* Tetradecanoyl-[acp] + Malonyl-[acyl-carrier protein] <=> 3-Oxohexadecanoyl-[acp]. Tetradecanoyl-[acp] + Malonyl-[acyl-carrier protein] <=> 3-Oxohexadecanoyl-[acp] + CO2 + Acyl-carrier protein (R04968, EC 2.3.1.179). Catalysed by 3-oxoacyl-[acyl-carrier-protein] synthase II: fabF.
* (R)-Methylmalonyl-CoA <=> Succinyl-CoA (R00833, EC 5.4.99.2). Catalysed by methylmalonyl-CoA mutase: scpA (AA0Y26_13705).
* Fumarate <=> (S)-Malate. (S)-Malate <=> Fumarate + H2O (R01082, EC 4.2.1.2). Catalysed by fumarate hydratase, class II: fumC (AA0Y26_00905).
* Acetyl-CoA <=> Pyruvate. 2 Reduced ferredoxin + Acetyl-CoA + CO2 + 2 H+ <=> 2 Oxidized ferredoxin + Pyruvate + CoA (R01196, EC 1.2.7.11). Catalysed by 2-oxoglutarate/2-oxoacid ferredoxin oxidoreductase subunit beta: AA0Y26_05080.
* Pyruvate <=> Oxaloacetate. ATP + Pyruvate + HCO3- <=> ADP + Orthophosphate + Oxaloacetate (R00344, EC 6.4.1.1). Catalysed by pyruvate carboxylase: pyc (AA0Y26_03840).
* Succinate <=> Succinyl-CoA. ATP + Succinate + CoA <=> ADP + Orthophosphate + Succinyl-CoA (R00405, EC 6.2.1.5). Catalysed by succinyl-CoA synthetase alpha subunit: sucD (AA0Y26_04430); succinyl-CoA synthetase beta subunit: sucC (AA0Y26_04425).
* Succinyl-CoA <=> 2-Oxoglutarate. 2 Reduced ferredoxin + Succinyl-CoA + CO2 + 2 H+ <=> 2 Oxidized ferredoxin + 2-Oxoglutarate + CoA (R01197, EC 1.2.7.11, 1.2.7.3). Catalysed by 2-oxoglutarate/2-oxoacid ferredoxin oxidoreductase subunit beta: AA0Y26_05080.
* 2-Oxoglutarate <=> Isocitrate. Isocitrate + NADP+ <=> 2-Oxoglutarate + CO2 + NADPH + H+ (R00267, EC 1.1.1.42). Catalysed by isocitrate dehydrogenase: icd (AA0Y26_15990).
* Isocitrate <=> Oxalosuccinate. Isocitrate + NADP+ <=> Oxalosuccinate + NADPH + H+ (R01899, EC 1.1.1.42). Catalysed by isocitrate dehydrogenase: icd.
* Oxalosuccinate <=> 2-Oxoglutarate. Oxalosuccinate <=> 2-Oxoglutarate + CO2 (R00268, EC 1.1.1.42). Catalysed by isocitrate dehydrogenase: icd.
* L-Methionine <=> S-Adenosyl-L-methionine. Orthophosphate + Diphosphate + S-Adenosyl-L-methionine <=> ATP + L-Methionine + H2O (R00177, EC 2.5.1.6). Catalysed by S-adenosylmethionine synthetase: metK (AA0Y26_16545).
* 5'-Methylthioadenosine <=> 5-Methylthio-D-ribose. 5'-Methylthioadenosine + H2O <=> Adenine + 5-Methylthio-D-ribose (R01401, EC 3.2.2.9). Catalysed by adenosylhomocysteine nucleosidase: mtnN (AA0Y26_14645).
* Cobalt-sirohydrochlorin <=> Cobalt-factor III. Cobalt-sirohydrochlorin + S-Adenosyl-L-methionine <=> Cobalt-factor III + S-Adenosyl-L-homocysteine (R05808, EC 2.1.1.151). Catalysed by precorrin-2/cobalt-factor-2 C20-methyltransferase: cobI (AA0Y26_10770).
* 5'-Phosphoribosyl-N-formylglycinamide <=> 2-(Formamido)-N1-(5'-phosphoribosyl)acetamidine. ATP + 5'-Phosphoribosyl-N-formylglycinamide + L-Glutamine + H2O <=> ADP + Orthophosphate + 2-(Formamido)-N1-(5'-phosphoribosyl)acetamidine + L-Glutamate (R04463, EC 6.3.5.3). Catalysed by phosphoribosylformylglycinamidine synthase subunit PurL: purL (AA0Y26_20050).
* 2-(Formamido)-N1-(5'-phosphoribosyl)acetamidine <=> Aminoimidazole ribotide. ATP + 2-(Formamido)-N1-(5'-phosphoribosyl)acetamidine <=> ADP + Orthophosphate + Aminoimidazole ribotide (R04208, EC 6.3.3.1). Catalysed by phosphoribosylformylglycinamidine cyclo-ligase: purM (AA0Y26_20040).
* 1-(5'-Phosphoribosyl)-5-amino-4-(N-succinocarboxamide)-imidazole <=> 1-(5'-Phosphoribosyl)-5-amino-4-imidazolecarboxamide. 1-(5'-Phosphoribosyl)-5-amino-4-(N-succinocarboxamide)-imidazole <=> Fumarate + 1-(5'-Phosphoribosyl)-5-amino-4-imidazolecarboxamide (R04559, EC 4.3.2.2). Catalysed by adenylosuccinate lyase: purB (AA0Y26_20070).
* Phosphoenolpyruvate <=> Pyruvate. ATP + Pyruvate <=> ADP + Phosphoenolpyruvate (R00200, EC 2.7.1.40). Catalysed by pyruvate kinase: pyk (AA0Y26_16010).
* Precorrin 2 <=> Precorrin 3A. S-Adenosyl-L-methionine + Precorrin 2 <=> S-Adenosyl-L-homocysteine + Precorrin 3A + H+ (R03948, EC 2.1.1.130). Catalysed by precorrin-2/cobalt-factor-2 C20-methyltransferase: cobI.
* 3-(Imidazol-4-yl)-2-oxopropyl phosphate <=> L-Histidinol phosphate. L-Histidinol phosphate + 2-Oxoglutarate <=> 3-(Imidazol-4-yl)-2-oxopropyl phosphate + L-Glutamate (R03243, EC 2.6.1.9). Catalysed by histidinol-phosphate aminotransferase: hisC (AA0Y26_05935).
* L-Glutamate <=> L-Glutamyl-tRNA(Glu). tRNA(Glu) + L-Glutamate + ATP <=> L-Glutamyl-tRNA(Glu) + Diphosphate + AMP (R05578, EC 6.1.1.24). Catalysed by nondiscriminating glutamyl-tRNA synthetase: gltX (AA0Y26_21910).
* L-Glutamyl-tRNA(Glu) <=> (S)-4-Amino-5-oxopentanoate. L-Glutamyl-tRNA(Glu) + NADPH + H+ <=> (S)-4-Amino-5-oxopentanoate + tRNA(Glu) + NADP+ (R04109, EC 1.2.1.70). Catalysed by glutamyl-tRNA reductase: hemA (AA0Y26_15100).
* Malonyl-[acp] methyl ester <=> 3-Ketoglutaryl-[acp] methyl ester. Malonyl-[acp] methyl ester + Malonyl-[acyl-carrier protein] <=> 3-Ketoglutaryl-[acp] methyl ester + CO2 + Acyl-carrier protein (R10115, EC 2.3.1.179). Catalysed by 3-oxoacyl-[acyl-carrier-protein] synthase II: fabF.
* Glutaryl-[acp] methyl ester <=> 3-Ketopimeloyl-[acp] methyl ester. Glutaryl-[acp] methyl ester + Malonyl-[acyl-carrier protein] <=> 3-Ketopimeloyl-[acp] methyl ester + CO2 + Acyl-carrier protein (R10119, EC 2.3.1.179). Catalysed by 3-oxoacyl-[acyl-carrier-protein] synthase II: fabF.
* 6,7-Dimethyl-8-(D-ribityl)lumazine <=> Riboflavin. 2 6,7-Dimethyl-8-(D-ribityl)lumazine <=> Riboflavin + 5-Amino-6-(1-D-ribitylamino)uracil (R00066, EC 2.5.1.9). Catalysed by riboflavin synthase: ribE (AA0Y26_01625).
* (2S,4S)-4-Hydroxy-2,3,4,5-tetrahydrodipicolinate <=> 2,3,4,5-Tetrahydrodipicolinate. 2,3,4,5-Tetrahydrodipicolinate + NAD+ + H2O <=> (2S,4S)-4-Hydroxy-2,3,4,5-tetrahydrodipicolinate + NADH + H+ (R04198, EC 1.17.1.8). Catalysed by 4-hydroxy-tetrahydrodipicolinate reductase: dapB (AA0Y26_06005).
* (2S,4S)-4-Hydroxy-2,3,4,5-tetrahydrodipicolinate <=> 2,3,4,5-Tetrahydrodipicolinate. 2,3,4,5-Tetrahydrodipicolinate + NADP+ + H2O <=> (2S,4S)-4-Hydroxy-2,3,4,5-tetrahydrodipicolinate + NADPH + H+ (R04199, EC 1.17.1.8). Catalysed by 4-hydroxy-tetrahydrodipicolinate reductase: dapB.
* Enzyme N6-(dihydrolipoyl)lysine <=> Enzyme N6-(lipoyl)lysine. Enzyme N6-(dihydrolipoyl)lysine + NAD+ <=> Enzyme N6-(lipoyl)lysine + NADH + H+ (R07618, EC 1.8.1.4). Catalysed by dihydrolipoyl dehydrogenase: lpdA.
* 2-C-Methyl-D-erythritol 2,4-cyclodiphosphate <=> 1-Hydroxy-2-methyl-2-butenyl 4-diphosphate. 2-C-Methyl-D-erythritol 2,4-cyclodiphosphate + 2 Reduced ferredoxin <=> 1-Hydroxy-2-methyl-2-butenyl 4-diphosphate + H2O + 2 Oxidized ferredoxin (R08689, EC 1.17.7.1). Catalysed by (E)-4-hydroxy-3-methylbut-2-enyl-diphosphate synthase: ispG (AA0Y26_14210).
* 2-C-Methyl-D-erythritol 2,4-cyclodiphosphate <=> 1-Hydroxy-2-methyl-2-butenyl 4-diphosphate. 1-Hydroxy-2-methyl-2-butenyl 4-diphosphate + H2O + Oxidized flavodoxin <=> 2-C-Methyl-D-erythritol 2,4-cyclodiphosphate + Reduced flavodoxin (R10859, EC 1.17.7.3). Catalysed by (E)-4-hydroxy-3-methylbut-2-enyl-diphosphate synthase: ispG.
* 7-Carboxy-7-carbaguanine <=> 7-Cyano-7-carbaguanine. 2 ATP + Ammonia + 7-Carboxy-7-carbaguanine <=> 2 AMP + 2 Diphosphate + 7-Cyano-7-carbaguanine (R09978, EC 6.3.4.20). Catalysed by 7-cyano-7-deazaguanine synthase: queC (AA0Y26_08395).
* 2-Dehydro-3-deoxy-D-arabino-heptonate 7-phosphate <=> 3-Dehydroquinate. 2-Dehydro-3-deoxy-D-arabino-heptonate 7-phosphate <=> 3-Dehydroquinate + Orthophosphate (R03083, EC 4.2.3.4). Catalysed by 3-dehydroquinate synthase: aroB (AA0Y26_05925).
* 2-Amino-3-carboxymuconate semialdehyde <=> 2-Aminomuconate semialdehyde. 2-Amino-3-carboxymuconate semialdehyde <=> 2-Aminomuconate semialdehyde + CO2 (R04323, EC 4.1.1.45). Catalysed by aminocarboxymuconate-semialdehyde decarboxylase: AA0Y26_05610.
* Uracil <=> 5,6-Dihydrouracil. 5,6-Dihydrouracil + NAD+ <=> Uracil + NADH + H+ (R00977, EC 1.3.1.1). Catalysed by dihydropyrimidine dehydrogenase (NAD+) subunit PreA: preA (AA0Y26_15640).
* Thymine <=> (R)-5,6-Dihydrothymine. (R)-5,6-Dihydrothymine + NAD+ <=> Thymine + NADH + H+ (R11026, EC 1.3.1.1). Catalysed by dihydropyrimidine dehydrogenase (NAD+) subunit PreA: preA.
* Orotate + 5-Phospho-alpha-D-ribose 1-diphosphate <=> Orotidine 5'-phosphate. Orotidine 5'-phosphate + Diphosphate <=> Orotate + 5-Phospho-alpha-D-ribose 1-diphosphate (R01870, EC 2.4.2.10). Catalysed by orotate phosphoribosyltransferase: pyrE (AA0Y26_04210).
* L-Threonine <=> 2-Oxobutanoate. L-Threonine <=> 2-Oxobutanoate + Ammonia (R00996, EC 4.3.1.19). Catalysed by threonine dehydratase: ilvA (AA0Y26_01920).
* S-Adenosyl-L-homocysteine <=> S-Ribosyl-L-homocysteine. S-Adenosyl-L-homocysteine + H2O <=> S-Ribosyl-L-homocysteine + Adenine (R00194, EC 3.2.2.9). Catalysed by adenosylhomocysteine nucleosidase: mtnN.
* dTMP <=> dTDP. ATP + dTMP <=> ADP + dTDP (R02094, EC 2.7.4.9). Catalysed by dTMP kinase: tmk (AA0Y26_22640).
* L-Tyrosine <=> 3-(4-Hydroxyphenyl)pyruvate. L-Tyrosine + 2-Oxoglutarate <=> 3-(4-Hydroxyphenyl)pyruvate + L-Glutamate (R00734, EC 2.6.1.9). Catalysed by histidinol-phosphate aminotransferase: hisC.
* L-Serine <=> Pyruvate. L-Serine <=> Pyruvate + Ammonia (R00220, EC 4.3.1.19). Catalysed by threonine dehydratase: ilvA.
* N6-(1,2-Dicarboxyethyl)-AMP <=> AMP. N6-(1,2-Dicarboxyethyl)-AMP <=> Fumarate + AMP (R01083, EC 4.3.2.2). Catalysed by adenylosuccinate lyase: purB.
* Xanthosine 5'-phosphate <=> GMP. ATP + Xanthosine 5'-phosphate + Ammonia <=> AMP + Diphosphate + GMP (R01230, EC 6.3.5.2). Catalysed by GMP synthase (glutamine-hydrolysing): guaA (AA0Y26_20255).
* Xanthosine 5'-phosphate <=> GMP. ATP + Xanthosine 5'-phosphate + L-Glutamine + H2O <=> AMP + Diphosphate + GMP + L-Glutamate (R01231, EC 6.3.5.2). Catalysed by GMP synthase (glutamine-hydrolysing): guaA.
* Phenylpyruvate <=> L-Phenylalanine. L-Phenylalanine + 2-Oxoglutarate <=> Phenylpyruvate + L-Glutamate (R00694, EC 2.6.1.9). Catalysed by histidinol-phosphate aminotransferase: hisC.
* D-Ribose 5-phosphate + D-Glyceraldehyde 3-phosphate + L-Glutamine <=> Pyridoxal phosphate. D-Ribose 5-phosphate + D-Glyceraldehyde 3-phosphate + L-Glutamine <=> Pyridoxal phosphate + L-Glutamate + 3 H2O + Orthophosphate (R10089, EC 4.3.3.6). Catalysed by pyridoxal 5'-phosphate synthase pdxS subunit: pdxS (AA0Y26_08460).
* 2-Oxoadipate <=> Glutaryl-CoA. 2-Oxoadipate + CoA + NAD+ <=> Glutaryl-CoA + CO2 + NADH + H+ (R01933, EC 1.2.1.-). Catalysed by dihydrolipoyl dehydrogenase: lpdA.
* Malonyl-[acyl-carrier protein] + Hexadecanoyl-[acp] <=> 3-Oxostearoyl-[acp]. Hexadecanoyl-[acp] + Malonyl-[acyl-carrier protein] <=> 3-Oxostearoyl-[acp] + Acyl-carrier protein + CO2 (R07762, EC 2.3.1.179). Catalysed by 3-oxoacyl-[acyl-carrier-protein] synthase II: fabF.
* Acetaldehyde <=> Acetate. Acetaldehyde + NADP+ + H2O <=> Acetate + NADPH + H+ (R00711, EC 1.2.1.-). Catalysed by aldehyde dehydrogenase: adh (AA0Y26_21990).
* Pyruvate <=> Acetyl-CoA. Pyruvate + CoA + NAD+ <=> Acetyl-CoA + CO2 + NADH + H+ (R00209, EC 1.2.1.104). Catalysed by dihydrolipoyl dehydrogenase: lpdA.
* Phosphoenolpyruvate <=> Pyruvate. Nucleoside triphosphate + Pyruvate <=> NDP + Phosphoenolpyruvate (R02320, EC 2.7.1.40). Catalysed by pyruvate kinase: pyk.
* 2-Oxoglutarate <=> Succinyl-CoA. 2-Oxoglutarate + CoA + NAD+ <=> Succinyl-CoA + CO2 + NADH + H+ (R08549, EC 1.2.1.105). Catalysed by dihydrolipoyl dehydrogenase: lpdA.
* Itaconate <=> Itaconyl-CoA. ATP + Itaconate + CoA <=> ADP + Orthophosphate + Itaconyl-CoA (R02404, EC 6.2.1.5). Catalysed by succinyl-CoA synthetase alpha subunit: sucD; succinyl-CoA synthetase beta subunit: sucC.
* GDP <=> GTP. GTP + Pyruvate <=> GDP + Phosphoenolpyruvate (R00430, EC 2.7.1.40). Catalysed by pyruvate kinase: pyk.
* Guanine <=> GMP. GMP + Diphosphate <=> Guanine + 5-Phospho-alpha-D-ribose 1-diphosphate (R01229, EC 2.4.2.8). Catalysed by hypoxanthine phosphoribosyltransferase: hpt (AA0Y26_22850).
* Xanthine <=> Xanthosine 5'-phosphate. Xanthosine 5'-phosphate + Diphosphate <=> Xanthine + 5-Phospho-alpha-D-ribose 1-diphosphate (R02142, EC 2.4.2.8). Catalysed by hypoxanthine phosphoribosyltransferase: hpt.
* Tetrahydrofolate <=> 10-Formyltetrahydrofolate. 10-Formyltetrahydrofolate + H2O <=> Formate + Tetrahydrofolate (R00944, EC 3.5.1.10). Catalysed by formyltetrahydrofolate deformylase: purU (AA0Y26_10880).
* dATP <=> dADP. dATP + Pyruvate <=> dADP + Phosphoenolpyruvate (R01138, EC 2.7.1.40). Catalysed by pyruvate kinase: pyk.
* IMP <=> Hypoxanthine. IMP + Diphosphate <=> Hypoxanthine + 5-Phospho-alpha-D-ribose 1-diphosphate (R01132, EC 2.4.2.8). Catalysed by hypoxanthine phosphoribosyltransferase: hpt.
* CMP <=> Cytidine. ATP + Cytidine <=> ADP + CMP (R00513, EC 2.7.1.48). Catalysed by uridine kinase: udk (AA0Y26_14660).
* CMP <=> Cytidine. UTP + Cytidine <=> UDP + CMP (R00516). Catalysed by uridine kinase: udk.
* CMP <=> Cytidine. GTP + Cytidine <=> GDP + CMP (R00517, EC 2.7.1.48). Catalysed by uridine kinase: udk.
* CMP <=> Cytidine. dATP + Cytidine <=> dADP + CMP (R01548). Catalysed by uridine kinase: udk.
* CMP <=> Cytidine. dGTP + Cytidine <=> dGDP + CMP (R02091). Catalysed by uridine kinase: udk.
* CMP <=> Cytidine. dCTP + Cytidine <=> dCDP + CMP (R02371). Catalysed by uridine kinase: udk.
* CMP <=> Cytidine. dUTP + Cytidine <=> dUDP + CMP (R02372). Catalysed by uridine kinase: udk.
* dUDP <=> dUMP. ATP + dUMP <=> ADP + dUDP (R02098, EC 2.7.4.9). Catalysed by dTMP kinase: tmk.
* UMP <=> Uridine. UTP + Uridine <=> UDP + UMP (R00967). Catalysed by uridine kinase: udk.
* UMP <=> Uridine. GTP + Uridine <=> GDP + UMP (R00968, EC 2.7.1.48). Catalysed by uridine kinase: udk.
* UMP <=> Uridine. ITP + Uridine <=> IDP + UMP (R00970). Catalysed by uridine kinase: udk.
* UMP <=> Uridine. dGTP + Uridine <=> dGDP + UMP (R01880). Catalysed by uridine kinase: udk.
* UMP <=> Uridine. dTTP + Uridine <=> dTDP + UMP (R02097). Catalysed by uridine kinase: udk.
* UMP <=> Uridine. dCTP + Uridine <=> dCDP + UMP (R02327). Catalysed by uridine kinase: udk.
* UMP <=> Uridine. dUTP + Uridine <=> dUDP + UMP (R02332). Catalysed by uridine kinase: udk.
* dGDP <=> dGTP. dGTP + Pyruvate <=> dGDP + Phosphoenolpyruvate (R01858, EC 2.7.1.40). Catalysed by pyruvate kinase: pyk.
* Glutaminyl-tRNA <=> L-Glutamyl-tRNA(Gln). Glutaminyl-tRNA + L-Glutamate + Orthophosphate + ADP <=> L-Glutamyl-tRNA(Gln) + L-Glutamine + ATP + H2O (R03905, EC 6.3.5.7). Catalysed by aspartyl-tRNA(Asn)/glutamyl-tRNA(Gln) amidotransferase subunit B: gatB (AA0Y26_19965).
* L-Glutamyl-tRNA(Gln) <=> L-Glutamate. ATP + L-Glutamate + tRNA(Gln) <=> AMP + Diphosphate + L-Glutamyl-tRNA(Gln) (R03651, EC 6.1.1.24). Catalysed by nondiscriminating glutamyl-tRNA synthetase: gltX.
* Acyl-[acyl-carrier protein] + Malonyl-[acyl-carrier protein] <=> 3-Oxoacyl-[acyl-carrier protein] + CO2 + Acyl-carrier protein (R02768, EC 2.3.1.179). Catalysed by 3-oxoacyl-[acyl-carrier-protein] synthase II: fabF.

## Other genes on the map
* atpE (AA0Y26_02315): F-type H+-transporting ATPase subunit c [K02110]
* atpA (AA0Y26_02330): F-type H+/Na+-transporting ATPase subunit alpha [K02111; EC 7.1.2.2, 7.2.2.1]
* atpD (AA0Y26_02340): F-type H+/Na+-transporting ATPase subunit beta [K02112; EC 7.1.2.2, 7.2.2.1]

## Modules complete in this genome
* De novo purine biosynthesis, PRPP + glutamine => IMP (M00048)
* Isoleucine biosynthesis, threonine => 2-oxobutanoate => isoleucine (M00570)
* F-type ATPase, prokaryotes and chloroplasts (M00157)
* UDP-GlcNAc biosynthesis, prokaryotes, Fru-6P => UDP-GlcNAc (M00909)
* UDP-MurNAc biosynthesis, Fru-6P => UDP-MurNAc (M00995)
